Lipopolysaccharide Biosynthesis / Recycling in Escherichia coli str. K-12 substr. MG1655
Subsystem of m9-EX_glc__D_e:10.0-deletion_CraContext_Model (extrevaro/e-merlin), a genome-scale metabolic model of Escherichia coli str. K-12 substr. MG1655. It holds 41 reactions and 41 genes.
The model file names no subsystems; reactions are grouped by the subsystem or pathway that their identifiers have in BiGG, VMH, KEGG or MetaCyc, so a group may be only a fragment of its pathway.

1. Endotoxin Synthesis (myristoyl transferase) (EDTXS4)
   Myristoyl-ACP (n-C14:0ACP) + KDO(2)-lipid IV(A) with palmitoleoyl -> Acyl carrier protein + Cold adapted KDO(2)-lipid (A)  (cytosol)
   Genes: lpxM [b1855]

2. UDP-N-acetylglucosamine acyltransferase (UAGAAT), EC 2.3.1.129
   (R)-3-Hydroxytetradecanoyl-[acyl-carrier protein] + UDP-N-acetyl-D-glucosamine <-> Acyl carrier protein + UDP-3-O-(3-hydroxytetradecanoyl)-N-acetylglucosamine  (cytosol)
   Genes: lpxA [b0181] and acpP [b1094]

3. UDP-3-O-acetylglucosamine deacetylase (UHGADA), EC 3.5.1.108
   H2O + UDP-3-O-(3-hydroxytetradecanoyl)-N-acetylglucosamine -> Acetate + UDP-3-O-(3-hydroxytetradecanoyl)-D-glucosamine  (cytosol)
   Genes: lpxC [b0096]

4. UDP-3-O-(3-hydroxymyristoyl)glucosamine acyltransferase (U23GAAT), EC 2.3.1.191
   (R)-3-Hydroxytetradecanoyl-[acyl-carrier protein] + UDP-3-O-(3-hydroxytetradecanoyl)-D-glucosamine -> Acyl carrier protein + H+ + UDP-2,3-bis(3-hydroxytetradecanoyl)glucosamine  (cytosol)
   Genes: lpxD [b0179]

5. Lipid A disaccaride synthase (LPADSS), EC 2.4.1.182
   2,3-Bis(3-hydroxytetradecanoyl)-beta-D-glucosaminyl 1-phosphate + UDP-2,3-bis(3-hydroxytetradecanoyl)glucosamine -> Lipid A Disaccharide + H+ + UDP C9H11N2O12P2  (cytosol)
   Genes: lpxB [b0182]

6. Tetraacyldisaccharide 4'kinase (TDSK), EC 2.7.1.130
   ATP C10H12N5O13P3 + Lipid A Disaccharide -> ADP C10H12N5O10P2 + 2,3,2'3'-Tetrakis(beta-hydroxymyristoyl)-D-glucosaminyl-1,6-beta-D-glucosamine 1,4'-bisphosphate + H+  (cytosol)
   Genes: lpxK [b0915]

7. 3-deoxy-D-manno-octulosonic acid transferase (MOAT), EC 2.4.99.12
   CMP-3-deoxy-D-manno-octulosonate + 2,3,2'3'-Tetrakis(beta-hydroxymyristoyl)-D-glucosaminyl-1,6-beta-D-glucosamine 1,4'-bisphosphate -> CMP C9H12N3O8P + H+ + KDO-lipid IV(A)  (cytosol)
   Genes: waaA [b3633]

8. 3-deoxy-D-manno-octulosonic acid transferase (MOAT2), EC 2.4.99.13
   CMP-3-deoxy-D-manno-octulosonate + KDO-lipid IV(A) -> CMP C9H12N3O8P + H+ + KDO(2)-lipid IV(A)  (cytosol)
   Genes: waaA [b3633]

9. Endotoxin Synthesis (lauroyl transferase) (EDTXS1), EC 2.3.1.241
   Dodecanoyl-ACP (n-C12:0ACP) + KDO(2)-lipid IV(A) -> Acyl carrier protein + KDO(2)-lipid IV(A) with laurate  (cytosol)
   Genes: lpxL [b1054]

10. Endotoxin Synthesis (myristoyl transferase) (EDTXS2), EC 2.3.1.243
   Myristoyl-ACP (n-C14:0ACP) + KDO(2)-lipid IV(A) with laurate -> Acyl carrier protein + KDO(2)-lipid (A)  (cytosol)
   Genes: lpxM [b1855]

11. Heptosyltransferase I (LPS core synthesis) (HEPT1), EC 2.4
   ADP-L-glycero-D-manno-heptose + KDO(2)-lipid (A) -> ADP C10H12N5O10P2 + H+ + Heptosyl-kdo2-lipidA  (cytosol)
   Genes: waaC [b3621]

12. Heptosyltransferase II (LPS core synthesis) (HEPT2), EC 2
   ADP-L-glycero-D-manno-heptose + Heptosyl-kdo2-lipidA -> ADP C10H12N5O10P2 + H+ + Heptosyl-heptosyl-kdo2-lipidA  (cytosol)
   Genes: waaF [b3620]

13. LPS heptose kinase I (LPS core synthesis) (HEPK1)
   ATP C10H12N5O13P3 + Heptosyl-heptosyl-kdo2-lipidA -> ADP C10H12N5O10P2 + H+ + Phospho-heptosyl-heptosyl-kdo2-lipidA  (cytosol)
   Genes: waaP [b3630]

14. Heptosyltransferase III (LPS core synthesis) (HEPT3)
   ADP-L-glycero-D-manno-heptose + Phospho-heptosyl-heptosyl-kdo2-lipidA -> ADP C10H12N5O10P2 + H+ + Heptosyl-phospho-heptosyl-heptosyl-kdo2-lipidA  (cytosol)
   Genes: waaQ [b3632]

15. LPS heptose kinase II (LPS core synthesis) (HEPK2)
   ATP C10H12N5O13P3 + Heptosyl-phospho-heptosyl-heptosyl-kdo2-lipidA -> ADP C10H12N5O10P2 + H+ + Phospho-heptosyl-phospho-heptosyl-heptosyl-kdo2-lipidA  (cytosol)
   Genes: waaY [b3625]

16. 3-deoxy-D-manno-octulosonic acid transferase III (LPS core biosynthesis) (MOAT3C)
   CMP-3-deoxy-D-manno-octulosonate + Phospho-heptosyl-phospho-heptosyl-heptosyl-kdo2-lipidA -> CMP C9H12N3O8P + H+ + Kdo-phospho-heptosyl-phospho-heptosyl-heptosyl-kdo2-lipidA  (cytosol)
   Genes: waaZ [b3624]

17. Rhamnosyltransferase I (LPS core biosynthesis) (RHAT1)
   DTDP-L-rhamnose + Kdo-phospho-heptosyl-phospho-heptosyl-heptosyl-kdo2-lipidA -> DTDP C10H13N2O11P2 + H+ + Inner core oligosaccharide lipid A (E coli)  (cytosol)
   Genes: waaS [b3629]

18. Glucosyltransferase I (LPS core synthesis) (GLCTR1)
   Inner core oligosaccharide lipid A (E coli) + UDPglucose -> Glucosyl-inner core oligosaccharide lipid A + H+ + UDP C9H11N2O12P2  (cytosol)
   Genes: waaG [b3631]

19. Galactosyltransferase I (LPS core synthesis) (GALT1)
   Glucosyl-inner core oligosaccharide lipid A + UDPglucose -> Galactosyl-glucosyl-inner core oligosaccharide lipid A + H+ + UDP C9H11N2O12P2  (cytosol)
   Genes: waaB [b3628]

20. Glucosyltransferase II (LPS core synthesis) (GLCTR2)
   Galactosyl-glucosyl-inner core oligosaccharide lipid A + UDPglucose -> Glucosyl-galactosyl-glucosyl-inner core oligosaccharide lipid A + H+ + UDP C9H11N2O12P2  (cytosol)
   Genes: waaO [b3627]

21. Glucosyltransferase III (LPS core synthesis) (GLCTR3)
   Glucosyl-galactosyl-glucosyl-inner core oligosaccharide lipid A + UDPglucose -> Glucosyl-glucosyl-galactosyl-glucosyl-inner core oligosaccharide lipid A + H+ + UDP C9H11N2O12P2  (cytosol)
   Genes: waaJ [b3626]

22. Heptosyltransferase IV (LPS core synthesis) (HEPT4), EC 2.4.1.56
   ADP-L-glycero-D-manno-heptose + Glucosyl-glucosyl-galactosyl-glucosyl-inner core oligosaccharide lipid A -> ADP C10H12N5O10P2 + Core oligosaccharide lipid A + H+  (cytosol)
   Genes: waaU [b3623]

23. Core oligosaccharide lipid A transport via ABC system (periplasm) (COLIPAabcpp)
   ATP C10H12N5O13P3 [cytosol] + Core oligosaccharide lipid A [cytosol] + H2O [cytosol] -> ADP C10H12N5O10P2 [cytosol] + H+ [cytosol] + Phosphate [cytosol] + Core oligosaccharide lipid A [periplasm]
   Genes: msbA [b0914]

24. Core oligosaccharide lipid A transport via ABC system (periplasm to extracellular) (COLIPAabctex)
   ATP C10H12N5O13P3 [cytosol] + H2O [cytosol] + Core oligosaccharide lipid A [periplasm] -> ADP C10H12N5O10P2 [cytosol] + H+ [cytosol] + Phosphate [cytosol] + Core oligosaccharide lipid A [extracellular space]
   Genes: lptC [b3199] and lptA [b3200] and lptB [b3201] and lptF [b4261] and lptG [b4262]

25. Core oligosaccharide lipid A:hexadecanoate transferase (n-C16:0) (extracellular membrane) (LIPAHT2ex)
   Core oligosaccharide lipid A + H+ + Hexadecanoate (n-C16:0) -> H2O + Hepta-acylated core oligosaccharide lipid A (E. coli)  (extracellular space)
   Genes: pagP [b0622]

26. UDP-sugar hydrolase (USHD), EC 3.6.1.54
   H2O + UDP-2,3-bis(3-hydroxytetradecanoyl)glucosamine -> 2,3-Bis(3-hydroxytetradecanoyl)-beta-D-glucosaminyl 1-phosphate + 2 H+ + UMP C9H11N2O9P  (cytosol)
   Genes: lpxH [b0524]

27. Enterobacterial common antigen transferase (flippase, cytoplasm to periplasm) (ECAtpp)
   Undecaprenyl-diphospho N-acetylglucosamine-N-acetylmannosaminuronate-N-acetamido-4,6-dideoxy-D-galactose [cytosol] -> Undecaprenyl-diphospho N-acetylglucosamine-N-acetylmannosaminuronate-N-acetamido-4,6-dideoxy-D-galactose [periplasm]
   Genes: wzxE [b3792]

28. 3-deoxy -D-manno-octulosonic -acid 8-phosphate synthase (KDOPS), EC 2.5.1.55
   D-Arabinose 5-phosphate + H2O + Phosphoenolpyruvate -> Phosphate + 3-Deoxy-D-manno-octulosonate 8-phosphate  (cytosol)
   Genes: kdsA [b1215]

29. 3-deoxy-manno-octulosonate-8-phosphatase (KDOPP), EC 3.1.3.45
   H2O + 3-Deoxy-D-manno-octulosonate 8-phosphate -> Phosphate + 3-Deoxy-D-manno-2-octulosonate  (cytosol)
   Genes: kdsC [b3198]

30. 3-deoxy-manno-octulosonate cytidylyltransferase (KDOCT2), EC 2.7.7.38
   CTP C9H12N3O14P3 + 3-Deoxy-D-manno-2-octulosonate -> CMP-3-deoxy-D-manno-octulosonate + Diphosphate  (cytosol)
   Genes: kdsB [b0918]

31. Lipid A:hexadecanoate transferase (n-C16:0) (extracellular membrane) (LIPAHTex)
   H+ + Hexadecanoate (n-C16:0) + KDO(2)-lipid (A) -> H2O + Hepta-acylated KDO(2)-lipid (A)  (extracellular space)
   Genes: pagP [b0622]

32. Galactofuranosyltransferase (LPS O16 antigen biosynthesis) (O16GALFT)
   Glucosyl-O-acetyl-rhamanosyl-N-acetylglucosamyl-undecaprenyl diphosphate + UDP-D-galacto-1,4-furanose -> Galactofuranosyl-glucosyl-O-acetyl-rhamanosyl-N-acetylglucosamyl-undecaprenyl diphosphate + H+ + UDP C9H11N2O12P2  (cytosol)
   Genes: wbbI [b2034]

33. Sedoheptulose 7-phosphate isomerase (S7PI), EC 5.3.1.28
   Sedoheptulose 7-phosphate -> D-Glycero-D-manno-heptose 7-phosphate  (cytosol)
   Genes: gmhA [b0222]

34. D-glycero-D-manno-heptose 7-phosphate kinase (GMHEPK)
   ATP C10H12N5O13P3 + D-Glycero-D-manno-heptose 7-phosphate -> ADP C10H12N5O10P2 + D-Glycero-D-manno-heptose 1,7-bisphosphate + H+  (cytosol)
   Genes: hldE [b3052]

35. D-glycero-D-manno-heptose 1,7-bisphosphate phosphatase (GMHEPPA)
   D-Glycero-D-manno-heptose 1,7-bisphosphate + H2O -> D-Glycero-D-manno-heptose 1-phosphate + Phosphate  (cytosol)
   Genes: gmhB [b0200]

36. D-glycero-D-manno-hepose 1-phosphate adenyltransferase (GMHEPAT), EC 2.7.7.70
   ATP C10H12N5O13P3 + D-Glycero-D-manno-heptose 1-phosphate + H+ -> ADP-D-glycero-D-manno-heptose + Diphosphate  (cytosol)
   Genes: hldE [b3052]

37. ADP-D-glycero-D-manno-heptose epimerase (AGMHE), EC 5.1.3.20
   ADP-D-glycero-D-manno-heptose -> ADP-L-glycero-D-manno-heptose  (cytosol)
   Genes: rfaD [b3619]

38. UDP-glucuronate C-4'' decarboxylase (UDPGDC), EC 1.1.1.305
   NAD+ + UDP-D-glucuronate -> CO2 + NADH + UDP-4-keto-pyranose  (cytosol)
   Genes: arnA [b2255]

39. UDP-L-Ara4N formyltransferase (ULA4NFT), EC 2.1.2.13
   10-Formyltetrahydrofolate + Uridine 5''-diphospho-{beta}-4-deoxy-4-amino-L-arabinose -> H+ + 5,6,7,8-Tetrahydrofolate + Uridine 5''-diphospho-{beta}-4-deoxy-4-formamido-L-arabinose  (cytosol)
   Genes: arnA [b2255]

40. Undecaprenyl phosphate-L-Ara4FN transferase (UPLA4FNT)
   Undecaprenyl phosphate + Uridine 5''-diphospho-{beta}-4-deoxy-4-formamido-L-arabinose -> Undecaprenyl phosphate-4-amino-4-formyl-L-arabinose + UDP C9H11N2O12P2  (cytosol)
   Genes: arnC [b2254]

41. Undecaprenyl phosphate-L-Ara4FN formylase (UPLA4FNF)
   H2O + Undecaprenyl phosphate-4-amino-4-formyl-L-arabinose -> Formate + Undecaprenyl phosphate-4-amino-4-deoxy-L-arabinose  (cytosol)
   Genes: arnD [b2256]

Genes: rfaD, msbA, lptC, lptA, lptB, lptF, lptG, lpxL, lpxM, wzxE, waaG, waaO, waaB, waaJ, hldE, waaP, gmhB, waaY, waaC, waaF, waaQ, waaU, kdsB, kdsC, kdsA, lpxB, pagP, waaA, waaZ, wbbI, gmhA, lpxK, lpxD, lpxA, acpP, lpxH, waaS, arnA, lpxC, arnD, arnC